One subsystem of AGORA2 Escherichia coli DEC10E, a genome-scale metabolic model of Escherichia coli DEC10E, version 2.01: 9 reactions and 10 genes.

1. (S)-3-Hydroxybutanoyl-coa[c] 3-epimerase, EC 5.1.2.3
   (S)-3-hydroxybutanoyl-CoA(4-) <-> (R)-3-hydroxybutanoyl-CoA(4-)  (cytosol)
   Genes: (BE83_RS04100 or BE83_RS11055) or (BE83_RS04100 or BE83_RS11055)
   MetaNetX MNXR6494

2. Acetyl-CoA:acetoacetyl-CoA transferase, reversible, EC 2.8.3.8
   Acetoacetyl-CoA + Acetate <-> Acetoacetate + Acetyl-CoA  (cytosol)
   Genes: (BE83_RS11695 or BE83_RS14745) and (BE83_RS14745 or BE83_RS11690)
   MetaNetX MNXR340

3. (R)-3-Hydroxybutanoate:NAD+ oxidoreductase, EC 1.1.1.30
   (R)-3-hydroxybutyrate + NAD+ <-> Acetoacetate + H+ + NADH  (cytosol)
   Genes: BE83_RS0125290
   MetaNetX MNXR943

4. Acetyl-CoA:butyrate-CoA transferase, reversible, EC 2.8.3.8
   Acetate + Butanoyl-CoA <-> Acetyl-CoA + Butyrate  (cytosol)
   Genes: (BE83_RS11695 or BE83_RS14745) and (BE83_RS14745 or BE83_RS11690)
   MetaNetX MNXR980

5. glutaryl-CoA dehydrogenase, EC 1.3.8.6
   FAD + glutaryl-CoA(5-) + H+ -> crotonoyl-CoA(4-) + CO2 + FADH2  (cytosol)
   MetaNetX MNXR83034

6. acyl-CoA dehydrogenase (butanoyl-CoA), EC 1.3.8.1
   crotonoyl-CoA(4-) + H+ + NADH <-> Butanoyl-CoA + NAD+  (cytosol)
   Genes: BE83_RS22085
   MetaNetX MNXR410

7. malate decarboxylating oxidoreductase (decarboxylating), EC 1.1.1.83
   D-Malate + NAD+ -> CO2 + NADH + Pyruvate  (cytosol)
   Genes: BE83_RS14090 and BE83_RS14090
   MetaNetX MNXR3382

8. succinate-semialdehyde dehydrogenase (NAD), reversible, EC 1.2.1.16, 1.2.1.24
   H2O + NAD+ + Succinic semialdehyde <-> 2 H+ + NADH + Succinate  (cytosol)
   Genes: BE83_RS15660
   MetaNetX MNXR4909

9. succinate-semialdehyde dehydrogenase (NADP), reversible, EC 1.2.1.16
   H2O + NADP+ + Succinic semialdehyde <-> 2 H+ + NADPH + Succinate  (cytosol)
   Genes: BE83_RS09700
   MetaNetX MNXR4910

Subsystem: Butanoate metabolism